E. coli iJR904 (bioasp/meneco-pp): Transport, Inner Membrane (part 2 of 2)
Organism: an organism or community that the file does not name
284 reactions.
The model file names no subsystems; reactions are grouped by the subsystem or pathway that their identifiers have in BiGG, VMH, KEGG or MetaCyc, so a group may be only a fragment of its pathway.

- H+ [periplasm] + ile-L [periplasm] <=> H+ [cytosol] + ile-L [cytosol]. L-isoleucine reversible transport via proton symport (periplasm), no gene assigned.
- Myo-Inositol [periplasm] + Sodium [periplasm] => Sodium [cytosol] + Myo-Inositol [cytosol]. Na+/myo-inositol symporter (periplasm), no gene assigned.
- H+ [periplasm] + Inosine [periplasm] => H+ [cytosol] + Inosine [cytosol]. Inosine transport in via proton symport (periplasm), no gene assigned.
- ATP C10H12N5O13P3 [cytosol] + H2O [cytosol] + Isethionic acid [periplasm] => ADP C10H12N5O10P2 [cytosol] + H+ [cytosol] + Isethionic acid [cytosol] + Phosphate [cytosol]. Isethionate transport via ABC system (periplasm), no gene assigned.
- ATP C10H12N5O13P3 [cytosol] + H2O [cytosol] + KDO(2)-lipid IV(A) [cytosol] => ADP C10H12N5O10P2 [cytosol] + H+ [cytosol] + Phosphate [cytosol] + KDO(2)-lipid IV(A) [periplasm]. KDO(2)-lipid IV A transport via ABC system (periplasm), no gene assigned.
- L-alanine-D-glutamate [periplasm] + H+ [periplasm] => H+ [cytosol] + L-alanine-D-glutamate [cytosol]. L-alanyl-D-glutamate transport in via proton symport (periplasm), no gene assigned.
- L-alanine-L-glutamate [periplasm] + H+ [periplasm] => H+ [cytosol] + L-alanine-L-glutamate [cytosol]. L-alanyl-L-glutamate transport in via proton symport (periplasm), no gene assigned.
- ATP C10H12N5O13P3 [cytosol] + H2O [cytosol] + leu-L [periplasm] => leu-L [cytosol] + ADP C10H12N5O10P2 [cytosol] + H+ [cytosol] + Phosphate [cytosol]. L-leucine transport via ABC system (periplasm), no gene assigned.
- H+ [periplasm] + leu-L [periplasm] <=> leu-L [cytosol] + H+ [cytosol]. L-leucine reversible transport via proton symport (periplasm), no gene assigned.
- H+ [periplasm] + Lipoate [periplasm] => H+ [cytosol] + Lipoate [cytosol]. Lipoate transport via proton symport (periplasm), no gene assigned.
- H+ [periplasm] + lyx-L [periplasm] => H+ [cytosol] + lyx-L [cytosol]. L-Lyxose transport via proton symport (periplasm), no gene assigned.
- 2 H+ [periplasm] + mal-D [periplasm] => 2 H+ [cytosol] + mal-D [cytosol]. D-Malate transport via proton symport (2 H) (periplasm), no gene assigned.
- ATP C10H12N5O13P3 [cytosol] + H2O [cytosol] + Maltohexaose [periplasm] => Maltohexaose [cytosol] + ADP C10H12N5O10P2 [cytosol] + H+ [cytosol] + Phosphate [cytosol]. Maltohexaose transport via ABC system (periplasm), no gene assigned.
- ATP C10H12N5O13P3 [cytosol] + H2O [cytosol] + Maltopentaose [periplasm] => ADP C10H12N5O10P2 [cytosol] + H+ [cytosol] + Phosphate [cytosol] + Maltopentaose [cytosol]. Maltopentaose transport via ABC system (periplasm), no gene assigned.
- ATP C10H12N5O13P3 [cytosol] + H2O [cytosol] + Maltotriose C18H32O16 [periplasm] => ADP C10H12N5O10P2 [cytosol] + Maltotriose C18H32O16 [cytosol] + H+ [cytosol] + Phosphate [cytosol]. Maltotriose transport via ABC system (periplasm) (EC 3.6.3), no gene assigned.
- ATP C10H12N5O13P3 [cytosol] + H2O [cytosol] + Maltotetraose [periplasm] => ADP C10H12N5O10P2 [cytosol] + H+ [cytosol] + Maltotetraose [cytosol] + Phosphate [cytosol]. Maltotetraose transport via ABC system (periplasm) (EC 3.6.3), no gene assigned.
- ATP C10H12N5O13P3 [cytosol] + H2O [cytosol] + Maltose C12H22O11 [periplasm] => ADP C10H12N5O10P2 [cytosol] + H+ [cytosol] + Phosphate [cytosol] + Maltose C12H22O11 [cytosol]. Maltose transport via ABC system (periplasm) (EC 3.6.3.19), no gene assigned.
- Phosphoenolpyruvate [cytosol] + Maltose C12H22O11 [periplasm] => Pyruvate [cytosol] + Maltose 6'-phosphate [cytosol]. Maltose transport via PEP:Pyr PTS (periplasm), no gene assigned.
- 2 Phosphate [cytosol] + D-Mannose 6-phosphate [periplasm] => D-Mannose 6-phosphate [cytosol] + 2 Phosphate [periplasm]. Mannose-6-phosphate transport via phosphate antiport (periplasm), no gene assigned.
- Phosphoenolpyruvate [cytosol] + 2(alpha-D-Mannosyl)-D-glycerate [periplasm] => Pyruvate [cytosol] + 2(alpha-D-Mannosyl-6-phosphate)-D-glycerate [cytosol]. 2-O-alpha-mannosyl-D-glycerate transport via PEP:Pyr PTS (periplasm), no gene assigned.
- Methanol [periplasm] <=> Methanol [cytosol]. Methanol reversible transport via diffusion (periplasm), no gene assigned.
- ATP C10H12N5O13P3 [cytosol] + H2O [cytosol] + met-D [periplasm] => ADP C10H12N5O10P2 [cytosol] + H+ [cytosol] + Phosphate [cytosol] + met-D [cytosol]. D-methionine transport via ABC system (periplasm), no gene assigned.
- ATP C10H12N5O13P3 [cytosol] + H2O [cytosol] + metsox-S-L [periplasm] => ADP C10H12N5O10P2 [cytosol] + H+ [cytosol] + metsox-S-L [cytosol] + Phosphate [cytosol]. L-methionine S-oxide transport via ABC system (periplasm), no gene assigned.
- ATP C10H12N5O13P3 [cytosol] + H2O [cytosol] + met-L [periplasm] => ADP C10H12N5O10P2 [cytosol] + H+ [cytosol] + Phosphate [cytosol] + met-L [cytosol]. L-methionine transport via ABC system (periplasm), no gene assigned.
- H+ [periplasm] + S-Methyl-L-methionine [periplasm] => H+ [cytosol] + S-Methyl-L-methionine [cytosol]. S-methylmethionine permease (periplasm), no gene assigned.
- Phosphoenolpyruvate [cytosol] + D-Mannitol [periplasm] => Pyruvate [cytosol] + D-Mannitol 1-phosphate [cytosol]. Mannitol transport via PEP:Pyr PTS (periplasm), no gene assigned.
- H+ [periplasm] + Manganese [periplasm] => H+ [cytosol] + Manganese [cytosol]. Manganese (Mn+2) transport in via proton symport (periplasm), no gene assigned.
- ATP C10H12N5O13P3 [cytosol] + H2O [cytosol] + Methanesulfonate [periplasm] => Methanesulfonate [cytosol] + ADP C10H12N5O10P2 [cytosol] + H+ [cytosol] + Phosphate [cytosol]. Methanesulfonate transport via ABC system (periplasm), no gene assigned.
- Nicotinate [periplasm] => Nicotinate [cytosol]. Nicotinic acid uptake (periplasm), no gene assigned.
- NMN C11H14N2O8P [periplasm] => NMN C11H14N2O8P [cytosol]. NMN permease (periplasm), no gene assigned.
- H2O [cytosol] + NMN C11H14N2O8P [periplasm] => H+ [cytosol] + Alpha-D-Ribose 5-phosphate [cytosol] + Nicotinamide [cytosol]. NMN transport via NMN glycohydrolase (periplasm) (EC 3.2.2.14), no gene assigned.
- 2 H+ [periplasm] + Orotate C5H3N2O4 [periplasm] => 2 H+ [cytosol] + Orotate C5H3N2O4 [cytosol]. Orotate transport via proton symport (2 H) (periplasm), no gene assigned.
- ATP C10H12N5O13P3 [cytosol] + H2O [cytosol] + 1,2-ditetradecanoyl-sn-glycerol 3-phosphate [cytosol] => 1,2-ditetradecanoyl-sn-glycerol 3-phosphate [periplasm] + ADP C10H12N5O10P2 [cytosol] + H+ [cytosol] + Phosphate [cytosol]. Phosphatidate transport via ABC system (n-C14:0, periplasm), no gene assigned.
- ATP C10H12N5O13P3 [cytosol] + H2O [cytosol] + 1,2-ditetradec-7-enoyl-sn-glycerol 3-phosphate [cytosol] => ADP C10H12N5O10P2 [cytosol] + H+ [cytosol] + 1,2-ditetradec-7-enoyl-sn-glycerol 3-phosphate [periplasm] + Phosphate [cytosol]. Phosphatidate transport via ABC system (n-C14:1, periplasm), no gene assigned.
- ATP C10H12N5O13P3 [cytosol] + H2O [cytosol] + 1,2-dihexadecanoyl-sn-glycerol 3-phosphate [cytosol] => ADP C10H12N5O10P2 [cytosol] + H+ [cytosol] + Phosphate [cytosol] + 1,2-dihexadecanoyl-sn-glycerol 3-phosphate [periplasm]. Phosphatidate transport via ABC system (n-C16:0, periplasm), no gene assigned.
- ATP C10H12N5O13P3 [cytosol] + H2O [cytosol] + 1,2-dihexadec-9-enoyl-sn-glycerol 3-phosphate [cytosol] => ADP C10H12N5O10P2 [cytosol] + 1,2-dihexadec-9-enoyl-sn-glycerol 3-phosphate [periplasm] + H+ [cytosol] + Phosphate [cytosol]. Phosphatidate transport via ABC system (n-C16:1, periplasm), no gene assigned.
- ATP C10H12N5O13P3 [cytosol] + H2O [cytosol] + 1,2-dioctadecanoyl-sn-glycerol 3-phosphate [cytosol] => ADP C10H12N5O10P2 [cytosol] + H+ [cytosol] + 1,2-dioctadecanoyl-sn-glycerol 3-phosphate [periplasm] + Phosphate [cytosol]. Phosphatidate transport via ABC system (n-C18:0, periplasm), no gene assigned.
- ATP C10H12N5O13P3 [cytosol] + H2O [cytosol] + 1,2-dioctadec-11-enoyl-sn-glycerol 3-phosphate [cytosol] => ADP C10H12N5O10P2 [cytosol] + H+ [cytosol] + 1,2-dioctadec-11-enoyl-sn-glycerol 3-phosphate [periplasm] + Phosphate [cytosol]. Phosphatidate transport via ABC system (n-C18:1, periplasm), no gene assigned.
- H+ [periplasm] + Phenylacetaldehyde [periplasm] <=> H+ [cytosol] + Phenylacetaldehyde [cytosol]. Phenylacetaldehyde reversible transport via proton symport (periplasm), no gene assigned.
- ATP C10H12N5O13P3 [cytosol] + H2O [cytosol] + Phosphatidylethanolamine (didodecanoyl, n-C12:0) [cytosol] => ADP C10H12N5O10P2 [cytosol] + H+ [cytosol] + Phosphate [cytosol] + Phosphatidylethanolamine (didodecanoyl, n-C12:0) [periplasm]. Phosphatidylethanolamine transport via ABC system (n-C12:0, periplasm), no gene assigned.
- ATP C10H12N5O13P3 [cytosol] + H2O [cytosol] + Phosphatidylethanolamine (ditetradecanoyl, n-C14:0) [cytosol] => ADP C10H12N5O10P2 [cytosol] + H+ [cytosol] + Phosphatidylethanolamine (ditetradecanoyl, n-C14:0) [periplasm] + Phosphate [cytosol]. Phosphatidylethanolamine transport via ABC system (n-C14:0, periplasm), no gene assigned.
- ATP C10H12N5O13P3 [cytosol] + H2O [cytosol] + Phosphatidylethanolamine (ditetradec-7-enoyl, n-C14:1) [cytosol] => ADP C10H12N5O10P2 [cytosol] + H+ [cytosol] + Phosphate [cytosol] + Phosphatidylethanolamine (ditetradec-7-enoyl, n-C14:1) [periplasm]. Phosphatidylethanolamine transport via ABC system (n-C14:1, periplasm), no gene assigned.
- ATP C10H12N5O13P3 [cytosol] + H2O [cytosol] + Phosphatidylethanolamine (dihexadecanoyl, n-C16:0) [cytosol] => ADP C10H12N5O10P2 [cytosol] + H+ [cytosol] + Phosphate [cytosol] + Phosphatidylethanolamine (dihexadecanoyl, n-C16:0) [periplasm]. Phosphatidylethanolamine transport via ABC system (n-C16:0, periplasm), no gene assigned.
- ATP C10H12N5O13P3 [cytosol] + H2O [cytosol] + Phosphatidylethanolamine (dihexadec-9enoyl, n-C16:1) [cytosol] => ADP C10H12N5O10P2 [cytosol] + H+ [cytosol] + Phosphatidylethanolamine (dihexadec-9enoyl, n-C16:1) [periplasm] + Phosphate [cytosol]. Phosphatidylethanolamine transport via ABC system (n-C16:1, periplasm), no gene assigned.
- ATP C10H12N5O13P3 [cytosol] + H2O [cytosol] + Phosphatidylethanolamine (dioctadecanoyl, n-C18:0) [cytosol] => Phosphatidylethanolamine (dioctadecanoyl, n-C18:0) [periplasm] + ADP C10H12N5O10P2 [cytosol] + H+ [cytosol] + Phosphate [cytosol]. Phosphatidylethanolamine transport via ABC system (n-C18:0, periplasm), no gene assigned.
- ATP C10H12N5O13P3 [cytosol] + H2O [cytosol] + Phosphatidylethanolamine (dioctadec-11-enoyl, n-C18:1) [cytosol] => ADP C10H12N5O10P2 [cytosol] + H+ [cytosol] + Phosphatidylethanolamine (dioctadec-11-enoyl, n-C18:1) [periplasm] + Phosphate [cytosol]. Phosphatidylethanolamine transport via ABC system (n-C18:1, periplasm), no gene assigned.
- ATP C10H12N5O13P3 [cytosol] + H2O [cytosol] + Phosphatidylglycerol (didodecanoyl, n-C12:0) [cytosol] => ADP C10H12N5O10P2 [cytosol] + H+ [cytosol] + Phosphatidylglycerol (didodecanoyl, n-C12:0) [periplasm] + Phosphate [cytosol]. Phosphatidylglycerol transport via ABC system (n-C12:0, periplasm), no gene assigned.
- ATP C10H12N5O13P3 [cytosol] + H2O [cytosol] + Phosphatidylglycerol (ditetradecanoyl, n-C14:0) [cytosol] => Phosphatidylglycerol (ditetradecanoyl, n-C14:0) [periplasm] + ADP C10H12N5O10P2 [cytosol] + H+ [cytosol] + Phosphate [cytosol]. Phosphatidylglycerol transport via ABC system (n-C14:0, periplasm), no gene assigned.
- ATP C10H12N5O13P3 [cytosol] + H2O [cytosol] + Phosphatidylglycerol (ditetradec-7-enoyl, n-C14:1) [cytosol] => ADP C10H12N5O10P2 [cytosol] + Phosphatidylglycerol (ditetradec-7-enoyl, n-C14:1) [periplasm] + H+ [cytosol] + Phosphate [cytosol]. Phosphatidylglycerol transport via ABC system (n-C14:1, periplasm), no gene assigned.
- ATP C10H12N5O13P3 [cytosol] + H2O [cytosol] + Phosphatidylglycerol (dihexadecanoyl, n-C16:0) [cytosol] => ADP C10H12N5O10P2 [cytosol] + H+ [cytosol] + Phosphate [cytosol] + Phosphatidylglycerol (dihexadecanoyl, n-C16:0) [periplasm]. Phosphatidylglycerol transport via ABC system (n-C16:0, periplasm), no gene assigned.
- ATP C10H12N5O13P3 [cytosol] + H2O [cytosol] + Phosphatidylglycerol (dihexadec-9-enoyl, n-C16:1) [cytosol] => Phosphatidylglycerol (dihexadec-9-enoyl, n-C16:1) [periplasm] + ADP C10H12N5O10P2 [cytosol] + H+ [cytosol] + Phosphate [cytosol]. Phosphatidylglycerol transport via ABC system (n-C16:1, periplasm), no gene assigned.
- ATP C10H12N5O13P3 [cytosol] + H2O [cytosol] + Phosphatidylglycerol (dioctadecanoyl, n-C18:0) [cytosol] => ADP C10H12N5O10P2 [cytosol] + H+ [cytosol] + Phosphatidylglycerol (dioctadecanoyl, n-C18:0) [periplasm] + Phosphate [cytosol]. Phosphatidylglycerol transport via ABC system (n-C18:0, periplasm), no gene assigned.
- ATP C10H12N5O13P3 [cytosol] + H2O [cytosol] + Phosphatidylglycerol (dioctadec-11-enoyl, n-C18:1) [cytosol] => ADP C10H12N5O10P2 [cytosol] + Phosphatidylglycerol (dioctadec-11-enoyl, n-C18:1) [periplasm] + H+ [cytosol] + Phosphate [cytosol]. Phosphatidylglycerol transport via ABC system (n-C18:1, periplasm), no gene assigned.
- ATP C10H12N5O13P3 [cytosol] + H2O [cytosol] + Phosphatidylglycerophosphate (didodecanoyl, n-C12:0) [cytosol] => Phosphatidylglycerophosphate (didodecanoyl, n-C12:0) [periplasm] + ADP C10H12N5O10P2 [cytosol] + H+ [cytosol] + Phosphate [cytosol]. Phosphatidylglycerophosphate transport via ABC system (n-C12:0, periplasm), no gene assigned.
- ATP C10H12N5O13P3 [cytosol] + H2O [cytosol] + Phosphatidylglycerophosphate (ditetradec-7-enoyl, n-C14:1) [cytosol] => Phosphatidylglycerophosphate (ditetradec-7-enoyl, n-C14:1) [periplasm] + ADP C10H12N5O10P2 [cytosol] + H+ [cytosol] + Phosphate [cytosol]. Phosphatidylglycerophosphate transport via ABC system (n-C14:1, periplasm), no gene assigned.
- ATP C10H12N5O13P3 [cytosol] + H2O [cytosol] + Phosphatidylglycerophosphate (dihexadecanoyl, n-C16:0) [cytosol] => ADP C10H12N5O10P2 [cytosol] + Phosphatidylglycerophosphate (dihexadecanoyl, n-C16:0) [periplasm] + H+ [cytosol] + Phosphate [cytosol]. Phosphatidylglycerophosphate transport via ABC system (n-C16:0, periplasm), no gene assigned.
- ATP C10H12N5O13P3 [cytosol] + H2O [cytosol] + Phosphatidylglycerophosphate (dihexadec-9-enoyl, n-C16:1) [cytosol] => ADP C10H12N5O10P2 [cytosol] + H+ [cytosol] + Phosphatidylglycerophosphate (dihexadec-9-enoyl, n-C16:1) [periplasm] + Phosphate [cytosol]. Phosphatidylglycerophosphate transport via ABC system (n-C16:1, periplasm), no gene assigned.
- ATP C10H12N5O13P3 [cytosol] + H2O [cytosol] + Phosphatidylglycerophosphate (dioctadecanoyl, n-C18:0) [cytosol] => ADP C10H12N5O10P2 [cytosol] + Phosphatidylglycerophosphate (dioctadecanoyl, n-C18:0) [periplasm] + H+ [cytosol] + Phosphate [cytosol]. Phosphatidylglycerophosphate transport via ABC system (n-C18:0, periplasm), no gene assigned.
- ATP C10H12N5O13P3 [cytosol] + H2O [cytosol] + Phosphatidylglycerophosphate (dioctadec-11-enoyl, n-C18:1) [cytosol] => ADP C10H12N5O10P2 [cytosol] + H+ [cytosol] + Phosphatidylglycerophosphate (dioctadec-11-enoyl, n-C18:1) [periplasm] + Phosphate [cytosol]. Phosphatidylglycerophosphate transport via ABC system (n-C18:1, periplasm), no gene assigned.
- ATP C10H12N5O13P3 [cytosol] + H2O [cytosol] + Protoheme C34H30FeN4O4 [cytosol] => ADP C10H12N5O10P2 [cytosol] + H+ [cytosol] + Protoheme C34H30FeN4O4 [periplasm] + Phosphate [cytosol]. Protoheme transport via ABC system (periplasm) (EC 3.6.3.41), no gene assigned.
- H+ [periplasm] + phe-L [periplasm] <=> H+ [cytosol] + phe-L [cytosol]. L-phenylalanine reversible transport via proton symport (periplasm), no gene assigned.
- Sodium [periplasm] + (R)-Pantothenate [periplasm] => Sodium [cytosol] + (R)-Pantothenate [cytosol]. Pantothenate sodium symporter (periplasm), no gene assigned.
- Propanal [cytosol] <=> Propanal [periplasm]. Propanal transport via channel (periplasm), no gene assigned.
- Sodium [periplasm] + Propionate (n-C3:0) [periplasm] => Sodium [cytosol] + Propionate (n-C3:0) [cytosol]. Na+/Propionate symporter (periplasm), no gene assigned.
- H+ [periplasm] + Phenylpropanoate [periplasm] <=> H+ [cytosol] + Phenylpropanoate [cytosol]. 3-phenylpropionate transport via proton symport, reversible (periplasm), no gene assigned.
- ATP C10H12N5O13P3 [cytosol] + H2O [cytosol] + L-Prolinylglycine [periplasm] => ADP C10H12N5O10P2 [cytosol] + H+ [cytosol] + Phosphate [cytosol] + L-Prolinylglycine [cytosol]. L-Prolinylglycine (Pro-Gly) transport via ABC system (periplasm), no gene assigned.
- ATP C10H12N5O13P3 [cytosol] + H2O [cytosol] + pro-L [periplasm] => ADP C10H12N5O10P2 [cytosol] + pro-L [cytosol] + H+ [cytosol] + Phosphate [cytosol]. L-proline transport via ABC system (periplasm), no gene assigned.
- Sodium [periplasm] + pro-L [periplasm] => pro-L [cytosol] + Sodium [cytosol]. Na+/Proline-L symporter (periplasm), no gene assigned.
- H+ [periplasm] + Psicoselysine [periplasm] => Psicoselysine [cytosol] + H+ [cytosol]. Psicoselysine transport via proton symport (periplasm), no gene assigned.
- ATP C10H12N5O13P3 [cytosol] + H2O [cytosol] + Putrescine [periplasm] => Putrescine [cytosol] + ADP C10H12N5O10P2 [cytosol] + H+ [cytosol] + Phosphate [cytosol]. Putrescine transport via ABC system (periplasm) (EC 3.6.3.31), no gene assigned.
- Ornithine [cytosol] + Putrescine [periplasm] <=> Putrescine [cytosol] + Ornithine [periplasm]. Putrescine/ornithine antiporter (periplasm), no gene assigned.
- Ornithine [cytosol] + arg-L [periplasm] <=> Ornithine [periplasm] + arg-L [cytosol]. Arginine/ornithine antiporter (periplasm), no gene assigned.
- Agmatine [cytosol] + arg-L [periplasm] <=> Agmatine [periplasm] + arg-L [cytosol]. Arginine/agmatine antiport (periplasm), no gene assigned.
- arg-L [cytosol] + H+ [periplasm] => H+ [cytosol] + arg-L [periplasm]. L-arginine transport out via proton antiport (cytoplasm to periplasm), no gene assigned.
- ATP C10H12N5O13P3 [cytosol] + H2O [cytosol] + arg-L [periplasm] => ADP C10H12N5O10P2 [cytosol] + H+ [cytosol] + arg-L [cytosol] + Phosphate [cytosol]. L-arginine transport via ABC system (periplasm) (EC 3.6.3.21), no gene assigned.
- ATP C10H12N5O13P3 [cytosol] + H2O [cytosol] + Ornithine [periplasm] => ADP C10H12N5O10P2 [cytosol] + H+ [cytosol] + Phosphate [cytosol] + Ornithine [cytosol]. Ornithine transport via ABC system (periplasm) (EC 3.6.3.21), no gene assigned.
- H+ [periplasm] + Putrescine [periplasm] => Putrescine [cytosol] + H+ [cytosol]. Putrescine transport in via proton symport, no gene assigned.
- Pyridoxine [periplasm] => Pyridoxine [cytosol]. Pyridoxine import, no gene assigned.
- Pyridoxal [periplasm] => Pyridoxal [cytosol]. Pyridoxal import, no gene assigned.
- Quinate [periplasm] <=> Quinate [cytosol]. Quinate transport (periplasm), no gene assigned.
- ATP C10H12N5O13P3 [cytosol] + H2O [cytosol] + rib-D [periplasm] => ADP C10H12N5O10P2 [cytosol] + H+ [cytosol] + rib-D [cytosol] + Phosphate [cytosol]. D-ribose transport via ABC system (periplasm) (EC 3.6.3.17), no gene assigned.
- H+ [periplasm] + L-Rhamnose [periplasm] => H+ [cytosol] + L-Rhamnose [cytosol]. L-rhamnose transport via proton symport (periplasm), no gene assigned.
- Phosphoenolpyruvate [cytosol] + sbt-D [periplasm] => D-Sorbitol 6-phosphate [cytosol] + Pyruvate [cytosol]. D-sorbitol transport via PEP:Pyr PTS (periplasm), no gene assigned.
- H+ [periplasm] + ser-L [periplasm] <=> H+ [cytosol] + ser-L [cytosol]. L-serine reversible transport via proton symport (periplasm), no gene assigned.
- Sodium [periplasm] + ser-L [periplasm] => Sodium [cytosol] + ser-L [cytosol]. L-serine via sodium symport (periplasm), no gene assigned.
- H+ [periplasm] + Shikimate [periplasm] => Shikimate [cytosol] + H+ [cytosol]. Shikimate transport in via proton symport (periplasm), no gene assigned.
- Phosphoenolpyruvate [cytosol] + Sucrose C12H22O11 [periplasm] => Pyruvate [cytosol] + Sucrose 6-phosphate [cytosol]. Sucrose transport via PEP:Pyr  (periplasm), no gene assigned.
- ATP C10H12N5O13P3 [cytosol] + H2O [cytosol] + Sulfoacetate [periplasm] => ADP C10H12N5O10P2 [cytosol] + H+ [cytosol] + Phosphate [cytosol] + Sulfoacetate [cytosol]. Sulfoacetate transport via ABC system (periplasm), no gene assigned.
- 3 H+ [periplasm] + tartr-D [periplasm] => tartr-D [cytosol] + 3 H+ [cytosol]. D-tartrate transport via proton symport (3 H) (periplasm), no gene assigned.
- ATP C10H12N5O13P3 [cytosol] + H2O [cytosol] + Taurine C2H7NO3S [periplasm] => ADP C10H12N5O10P2 [cytosol] + H+ [cytosol] + Taurine C2H7NO3S [cytosol] + Phosphate [cytosol]. Taurine transport via ABC system (periplasm) (EC 3.6.3.36), no gene assigned.
- Fused thiol:disulfide interchange protein (reduced) [cytosol] + Protein disulfide isomerase II (oxidized) [periplasm] => Protein disulfide isomerase II (reduced) [periplasm] + Fused thiol:disulfide interchange protein (oxidized) [cytosol]. Thiol:disulfide reductase (DsbC), no gene assigned.
- Fused thiol:disulfide interchange protein (reduced) [cytosol] + Periplasmic disulfide isomerase/thiol-disulphide oxidase (oxidized) [periplasm] => Fused thiol:disulfide interchange protein (oxidized) [cytosol] + Periplasmic disulfide isomerase/thiol-disulphide oxidase (reduced) [periplasm]. Thiol:disulfide reductase (DsbG), no gene assigned.
- H+ [periplasm] + Thymidine C10H14N2O5 [periplasm] => Thymidine C10H14N2O5 [cytosol] + H+ [cytosol]. Thymidine transport in via proton symport (periplasm), no gene assigned.
- ATP C10H12N5O13P3 [cytosol] + H2O [cytosol] + Thiamin [periplasm] => ADP C10H12N5O10P2 [cytosol] + H+ [cytosol] + Thiamin [cytosol] + Phosphate [cytosol]. Thiamine transport via ABC system (periplasm), no gene assigned.
- Thymine C5H6N2O2 [cytosol] + H+ [periplasm] => Thymine C5H6N2O2 [periplasm] + H+ [cytosol]. Thymine transport out via proton antiport (periplasm), no gene assigned.
- Phosphoenolpyruvate [cytosol] + Trehalose [periplasm] => Alpha,alpha'-Trehalose 6-phosphate [cytosol] + Pyruvate [cytosol]. Trehalose transport via PEP:Pyr PTS (periplasm) (EC 2.7.1.69), no gene assigned.
- H+ [periplasm] + trp-L [periplasm] <=> trp-L [cytosol] + H+ [cytosol]. L-tryptophan reversible transport via proton symport (periplasm), no gene assigned.
- H+ [periplasm] + tyr-L [periplasm] <=> tyr-L [cytosol] + H+ [cytosol]. L-tyrosine reversible transport via proton symport (periplasm), no gene assigned.
- H+ [periplasm] + Uracil [periplasm] => H+ [cytosol] + Uracil [cytosol]. Uracil transport in via proton symport (periplasm), no gene assigned.
- H+ [periplasm] + Uridine [periplasm] => H+ [cytosol] + Uridine [cytosol]. Uridine transport in via proton symport (periplasm), no gene assigned.
- ATP C10H12N5O13P3 [cytosol] + H2O [cytosol] + val-L [periplasm] => ADP C10H12N5O10P2 [cytosol] + H+ [cytosol] + val-L [cytosol] + Phosphate [cytosol]. L-valine transport via ABC system (periplasm), no gene assigned.
- H+ [periplasm] + val-L [periplasm] <=> H+ [cytosol] + val-L [cytosol]. L-valine reversible transport via proton symport (periplasm), no gene assigned.
- H+ [periplasm] + Xanthine [periplasm] => H+ [cytosol] + Xanthine [cytosol]. Xanthine transport in via proton symport (periplasm), no gene assigned.
- Xanthine [periplasm] <=> Xanthine [cytosol]. Xanthine reversible transport (periplasm), no gene assigned.
- H+ [periplasm] + Xanthosine [periplasm] <=> H+ [cytosol] + Xanthosine [cytosol]. Xanthosine transport via proton symport (periplasm), no gene assigned.
- H+ [periplasm] + xylu-L [periplasm] => H+ [cytosol] + xylu-L [cytosol]. L-xylulose transport in via proton symport (periplasm), no gene assigned.
- ATP C10H12N5O13P3 [cytosol] + H2O [cytosol] + xyl-D [periplasm] => ADP C10H12N5O10P2 [cytosol] + H+ [cytosol] + xyl-D [cytosol] + Phosphate [cytosol]. D-xylose transport via ABC system (periplasm), no gene assigned.
- H+ [periplasm] + xyl-D [periplasm] => H+ [cytosol] + xyl-D [cytosol]. D-xylose transport in via proton symport (periplasm), no gene assigned.
- 1,5-Diaminopentane [cytosol] + H+ [periplasm] + lys-L [periplasm] => H+ [cytosol] + 1,5-Diaminopentane [periplasm] + lys-L [cytosol]. Lysine/Cadaverine antiporter (periplasm), no gene assigned.
- lys-L [cytosol] + H+ [periplasm] => H+ [cytosol] + lys-L [periplasm]. L-lysine transport out via proton antiport (cytoplasm to periplasm), no gene assigned.
- ATP C10H12N5O13P3 [cytosol] + H2O [cytosol] + lys-L [periplasm] => ADP C10H12N5O10P2 [cytosol] + H+ [cytosol] + Phosphate [cytosol] + lys-L [cytosol]. L-lysine transport via ABC system (periplasm) (EC 3.6.3.21), no gene assigned.
- H+ [periplasm] + lys-L [periplasm] => H+ [cytosol] + lys-L [cytosol]. L-lysine transport in via proton symport (periplasm), no gene assigned.
- ATP C10H12N5O13P3 [cytosol] + H2O [cytosol] + crn-D [periplasm] => ADP C10H12N5O10P2 [cytosol] + H+ [cytosol] + crn-D [cytosol] + Phosphate [cytosol]. D-carnitine transport via ABC system (periplasm), no gene assigned.
- crn-D [periplasm] + H+ [periplasm] <=> H+ [cytosol] + crn-D [cytosol]. D-carnitine outward transport (H+ antiport), no gene assigned.
- crn-D [cytosol] + L-Carnitine [periplasm] => crn-D [periplasm] + L-Carnitine [cytosol]. L-carnitine/D-carnitine antiporter (periplasm), no gene assigned.
- ATP C10H12N5O13P3 [cytosol] + cys-L [cytosol] + H2O [cytosol] => ADP C10H12N5O10P2 [cytosol] + cys-L [periplasm] + H+ [cytosol] + Phosphate [cytosol]. L-cysteine export via ABC system (cytoplasm to periplasm) (EC 3.6.3.21), no gene assigned.
- ATP C10H12N5O13P3 [cytosol] + H2O [cytosol] + cys-L [periplasm] => ADP C10H12N5O10P2 [cytosol] + H+ [cytosol] + cys-L [cytosol] + Phosphate [cytosol]. L-cysteine uptake via ABC system (periplasm) (EC 3.6.3.21), no gene assigned.
- cys-L [cytosol] => cys-L [periplasm]. L-cysteine export via facilitated transport, no gene assigned.
- Formate [periplasm] + H+ [periplasm] => H+ [cytosol] + Formate [cytosol]. Formate transport via proton symport (uptake only, periplasm), no gene assigned.
- Formate [cytosol] => Formate [periplasm]. Formate transport via diffusion (cytoplasm to periplasm), no gene assigned.
- H+ [cytosol] + Indole [cytosol] => Indole [periplasm] + H+ [periplasm]. Indole transport via proton symport, irreversible (periplasm), no gene assigned.
- H+ [periplasm] + Indole [periplasm] <=> Indole [cytosol] + H+ [cytosol]. Indole transport via proton symport, reversible (periplasm), no gene assigned.
- Lactose C12H22O11 [cytosol] + H+ [periplasm] => H+ [cytosol] + Lactose C12H22O11 [periplasm]. Lactose transport via proton aniport (periplasm), no gene assigned.
- H+ [periplasm] + Lactose C12H22O11 [periplasm] <=> H+ [cytosol] + Lactose C12H22O11 [cytosol]. Lactose transport via proton symport (periplasm), no gene assigned.
- H+ [periplasm] + Melibiose C12H22O11 [periplasm] => H+ [cytosol] + Melibiose C12H22O11 [cytosol]. Melibiose transport in via symport (periplasm), no gene assigned.
- Melibiose C12H22O11 [cytosol] + H+ [periplasm] => H+ [cytosol] + Melibiose C12H22O11 [periplasm]. Melibiose transport in via antiport (periplasm), no gene assigned.
- ATP C10H12N5O13P3 [cytosol] + H2O [cytosol] + Spermidine [periplasm] => ADP C10H12N5O10P2 [cytosol] + H+ [cytosol] + Spermidine [cytosol] + Phosphate [cytosol]. Spermidine transport via ABC system (periplasm) (EC 3.6.3.31), no gene assigned.
- Spermidine [cytosol] + H+ [periplasm] => Spermidine [periplasm] + H+ [cytosol]. Spermidine transport out via proton antiport (periplasm), no gene assigned.
- ATP C10H12N5O13P3 [cytosol] + H2O [cytosol] + thr-L [periplasm] => ADP C10H12N5O10P2 [cytosol] + thr-L [cytosol] + H+ [cytosol] + Phosphate [cytosol]. L-threonine transport via ABC system (periplasm), no gene assigned.
- thr-L [cytosol] + H+ [periplasm] => H+ [cytosol] + thr-L [periplasm]. L-threonine efflux transport via proton antiport (periplasm), no gene assigned.
- H+ [periplasm] + thr-L [periplasm] <=> thr-L [cytosol] + H+ [cytosol]. L-threonine reversible transport via proton symport (periplasm), no gene assigned.
- Sodium [periplasm] + thr-L [periplasm] => thr-L [cytosol] + Sodium [cytosol]. L-threonine  via sodium symport (periplasm), no gene assigned.